C5-Branched dibasic acid metabolism - Staphylococcus aureus subsp. aureus TW20 (MRSA)
KEGG pathway suw00660
Organism: Staphylococcus aureus subsp. aureus TW20 (MRSA) (Prokaryotes > Bacteria > Bacilli > Staphylococcus)
Projected from a reference pathway through KEGG orthologs, so not all of it need apply to this organism.
Class: Metabolism > Carbohydrate metabolism

[Isoleucine biosynthesis, pyruvate => 2-oxobutanoate (module M00535, partly present)]
1) Pyruvate => (R)-2-Methylmalate. Reaction R07399. No gene is listed for this step.
2) (R)-2-Methylmalate <=> 2-Methylmaleate. (R)-2-Methylmalate <=> 2-Methylmaleate + H2O (R03896, EC 4.2.1.35). Catalysed by 3-isopropylmalate/(R)-2-methylmalate dehydratase large subunit: leuC (SATW20_21990); 3-isopropylmalate/(R)-2-methylmalate dehydratase small subunit: leuD (SATW20_22000).
3) 2-Methylmaleate <=> D-erythro-3-Methylmalate. 2-Methylmaleate + H2O <=> D-erythro-3-Methylmalate (R03898, EC 4.2.1.35). Catalysed by 3-isopropylmalate/(R)-2-methylmalate dehydratase large subunit: leuC; 3-isopropylmalate/(R)-2-methylmalate dehydratase small subunit: leuD.
4) D-erythro-3-Methylmalate <=> 2-Oxobutanoate. 2-Oxobutanoate + CO2 + NADH + H+ <=> D-erythro-3-Methylmalate + NAD+ (R00994, EC 1.1.1.85). Catalysed by 3-isopropylmalate dehydrogenase: leuB (SATW20_21980).

[Further reactions]
Pyruvate => (S)-2-Acetolactate. (S)-2-Acetolactate + CO2 <=> 2 Pyruvate (R00226, EC 2.2.1.6). Catalysed by acetolactate synthase I/II/III large subunit: ilvB (SATW20_21940), SATW20_23450.
(S)-2-Acetolactate => (R)-Acetoin. (S)-2-Acetolactate <=> (R)-Acetoin + CO2 (R02948, EC 4.1.1.5). Catalysed by acetolactate decarboxylase: SATW20_23440, SATW20_27400.
Itaconate <=> Itaconyl-CoA. ATP + Itaconate + CoA <=> ADP + Orthophosphate + Itaconyl-CoA (R02404, EC 6.2.1.5). Catalysed by succinyl-CoA synthetase alpha subunit: SATW20_12400; succinyl-CoA synthetase beta subunit: SATW20_12390.
